One subsystem of Path2Models BMID000000141807, a genome-scale metabolic model of Methylobacterium sp. (strain 4-46): 31 reactions and 57 genes.
The model assigns no subsystems; reactions are grouped by the KEGG pathway of their KEGG reaction, so a group may be only a fragment of its pathway. Arrows are two-way because the pipeline did not curate directions.

1. (S)-3-Hydroxybutanoyl-CoA hydro-lyase, EC 4.2.1.-, 4.2.1.116, 4.2.1.17, 4.2.1.55
   H2O + crotonoyl-CoA(4-) <=> (S)-3-hydroxybutanoyl-CoA(4-)  (intracellular)
   Genes: M446_3281 or M446_4606 or M446_6833 or MetaCyc_GI2I_1314_MONOMER or MetaCyc_GI2I_1347_MONOMER or MetaCyc_GI2I_1784_MONOMER or MetaCyc_GI2I_2383_MONOMER or MetaCyc_GI2I_4651_MONOMER or MetaCyc_GI2I_4659_MONOMER or MetaCyc_GI2I_6915_MONOMER

2. (S)-3-Hydroxybutanoyl-CoA:NAD+ oxidoreductase, EC 1.1.1.157, 1.1.1.211, 1.1.1.35
   H(+) + NADH(2-) + acetoacetyl-CoA(4-) <=> (S)-3-hydroxybutanoyl-CoA(4-) + NAD(+)  (intracellular)
   Genes: M446_0234 or M446_3281 or M446_2005 or M446_3297

3. (S)-3-Hydroxybutanoyl-CoA 3-epimerase, EC 5.1.2.3
   (R)-3-hydroxybutanoyl-CoA(4-) <=> (S)-3-hydroxybutanoyl-CoA(4-)  (intracellular)
   Genes: M446_3281

4. (S)-hydroxyhexanoyl-CoA:NAD+ oxidoreductase, EC 1.1.1.211, 1.1.1.35
   H(+) + NADH(2-) + 3-oxohexanoyl-CoA <=> (S)-3-hydroxyhexanoyl-CoA + NAD(+)  (intracellular)
   Genes: M446_0234 or M446_3281

5. (S)-Hydroxyhexanoyl-CoA hydro-lyase, EC 4.2.1.-, 4.2.1.17, 4.2.1.74
   H2O + trans-hex-2-enoyl-CoA <=> (S)-3-hydroxyhexanoyl-CoA  (intracellular)
   Genes: M446_3281 or M446_4606 or M446_6833

6. (S)-hydroxyoctanoyl-CoA:NAD+ oxidoreductase, EC 1.1.1.211, 1.1.1.35
   H(+) + NADH(2-) + 3-oxooctanoyl-CoA <=> (S)-3-hydroxyoctanoyl-CoA + NAD(+)  (intracellular)
   Genes: M446_0234 or M446_3281

7. (S)-Hydroxyoctanoyl-CoA hydro-lyase, EC 4.2.1.17, 4.2.1.74
   H2O + trans-oct-2-enoyl-CoA <=> (S)-3-hydroxyoctanoyl-CoA  (intracellular)
   Genes: M446_3281 or M446_4606 or M446_6833

8. (S)-hydroxydecanoyl-CoA:NAD+ oxidoreductase, EC 1.1.1.211, 1.1.1.35
   H(+) + NADH(2-) + 3-oxodecanoyl-CoA <=> (S)-3-hydroxydecanoyl-CoA + NAD(+)  (intracellular)
   Genes: M446_0234 or M446_3281

9. (S)-Hydroxydecanoyl-CoA hydro-lyase, EC 4.2.1.17, 4.2.1.74
   H2O + trans-dec-2-enoyl-CoA <=> (S)-3-hydroxydecanoyl-CoA  (intracellular)
   Genes: M446_3281 or M446_4606 or M446_6833 or MetaCyc_GI2I_1314_MONOMER or MetaCyc_GI2I_1347_MONOMER or MetaCyc_GI2I_1784_MONOMER or MetaCyc_GI2I_2383_MONOMER or MetaCyc_GI2I_4651_MONOMER or MetaCyc_GI2I_4659_MONOMER or MetaCyc_GI2I_6915_MONOMER

10. (S)-3-hydroxydodecanoyl-CoA:NAD+ oxidoreductase, EC 1.1.1.211, 1.1.1.35
   H(+) + NADH(2-) + 3-oxolauroyl-CoA <=> (S)-3-hydroxylauroyl-CoA + NAD(+)  (intracellular)
   Genes: M446_0234 or M446_3281

11. (S)-3-Hydroxydodecanoyl-CoA hydro-lyase, EC 4.2.1.17, 4.2.1.74
   H2O + trans-dodec-2-enoyl-CoA(4-) <=> (S)-3-hydroxylauroyl-CoA  (intracellular)
   Genes: M446_3281 or M446_4606 or M446_6833

12. primary_alcohol:NAD+ oxidoreductase, EC 1.1.1.1, 1.1.1.71
   H(+) + NADH(2-) + aldehyde <=> NAD(+) + a primary alcohol  (intracellular)
   Genes: M446_1233 or M446_6106 or MetaCyc_GI2I_110_MONOMER or MetaCyc_GI2I_1267_MONOMER or MetaCyc_GI2I_3256_MONOMER or MetaCyc_GI2I_3678_MONOMER or MetaCyc_GI2I_4364_MONOMER or MetaCyc_GI2I_4395_MONOMER or MetaCyc_GI2I_4500_MONOMER or MetaCyc_GI2I_4539_MONOMER or MetaCyc_GI2I_4836_MONOMER or MetaCyc_GI2I_4913_MONOMER or MetaCyc_GI2I_5694_MONOMER or MetaCyc_GI2I_6174_MONOMER or MetaCyc_GI2I_6263_MONOMER

13. (S)-3-Hydroxytetradecanoyl-CoA:NAD+ oxidoreductase, EC 1.1.1.211, 1.1.1.35
   H(+) + NADH(2-) + 3-oxotetradecanoyl-CoA <=> (S)-3-hydroxytetradecanoyl-CoA + NAD(+)  (intracellular)
   Genes: M446_0234 or M446_3281

14. (S)-3-Hydroxytetradecanoyl-CoA hydro-lyase, EC 4.2.1.17, 4.2.1.74
   H2O + trans-tetradec-2-enoyl-CoA <=> (S)-3-hydroxytetradecanoyl-CoA  (intracellular)
   Genes: M446_3281 or M446_4606 or M446_6833

15. Aldehyde:NAD+ oxidoreductase, EC 1.2.1.3, 1.2.1.5
   H2O + aldehyde + NAD(+) <=> 2 H(+) + NADH(2-) + fatty acid anion  (intracellular)
   Genes: M446_2779 or M446_3186 or M446_3615 or M446_6813 or MetaCyc_GI2I_534_MONOMER or MetaCyc_GI2I_1184_MONOMER or MetaCyc_GI2I_2800_MONOMER or MetaCyc_GI2I_3214_MONOMER or MetaCyc_GI2I_3507_MONOMER or MetaCyc_GI2I_3647_MONOMER or MetaCyc_GI2I_3884_MONOMER or MetaCyc_GI2I_3897_MONOMER or MetaCyc_GI2I_6895_MONOMER

16. (S)-3-Hydroxyhexadecanoyl-CoA:NAD+ oxidoreductase, EC 1.1.1.211, 1.1.1.35
   H(+) + NADH(2-) + 3-oxopalmitoyl-CoA(4-) <=> NAD(+) + (S)-3-hydroxypalmitoyl-CoA  (intracellular)
   Genes: M446_0234 or M446_3281

17. (S)-3-Hydroxyhexadecanoyl-CoA hydro-lyase, EC 4.2.1.17, 4.2.1.74
   H2O + (E)-hexadec-2-enoyl-CoA <=> (S)-3-hydroxypalmitoyl-CoA  (intracellular)
   Genes: M446_3281 or M446_4606 or M446_6833

18. rubredoxin:NAD+ oxidoreductase, EC 1.18.1.1, 1.18.1.3, 1.18.1.4
   H(+) + 2 a reduced rubredoxin + NAD(+) <=> NADH(2-) + 2 an oxidized rubredoxin  (intracellular)
   Genes: M446_2274

19. Butanoyl-CoA:oxygen 2-oxidoreductase, EC 1.3.3.6, 1.3.8.1, 1.3.8.7, 1.3.99.-, 1.3.99.2, 1.3.99.3
   H(+) + crotonoyl-CoA(4-) + FADH2 <=> H(+) + butanoyl-CoA + FAD  (intracellular)
   Genes: M446_3403 or M446_4773

20. butanoyl-CoA:acetyl-CoA C-butanoyltransferase, EC 2.3.1.155, 2.3.1.16, 2.3.1.9
   CoA + 3-oxohexanoyl-CoA <=> acetyl-CoA(4-) + butanoyl-CoA  (intracellular)
   Genes: M446_0235 or M446_1246 or M446_3279 or M446_5280 or M446_6598

21. Acetyl-CoA:acetyl-CoA C-acetyltransferase, EC 2.3.1.16, 2.3.1.9
   CoA + acetoacetyl-CoA(4-) <=> 2 acetyl-CoA(4-)  (intracellular)
   Genes: M446_0235 or M446_1246 or M446_3279 or M446_5280 or M446_6598

22. Long-chain-fatty-acid:[acyl-carrier-protein] ligase (AMP-forming), EC 6.2.1.20
   ATP + oleate + holo-[acyl-carrier protein] <=> diphosphate(3-) + AMP + acyl-[acyl-carrier protein]  (intracellular)
   Genes: M446_4578 or MetaCyc_GI2I_4623_MONOMER

23. Palmitate:CoA ligase (AMP-forming), EC 6.2.1.12, 6.2.1.3
   diphosphate(3-) + AMP + palmitoyl-CoA <=> palmitate + CoA + ATP  (intracellular)
   Genes: M446_0200 or M446_2308 or M446_2876 or MetaCyc_GI2I_4360_MONOMER or MetaCyc_GI2I_5422_MONOMER

24. cis,cis-3,6-Dodecadienoyl-CoA delta3-cis-delta2-trans-isomerase, EC 5.3.3.8
   trans,cis-Lauro-2,6-dienoyl-CoA <=> cis,cis-3,6-Dodecadienoyl-CoA  (intracellular)
   Genes: M446_3281

25. Hexanoyl-CoA:(acceptor) 2,3-oxidoreductase, EC 1.3.3.6, 1.3.8.1, 1.3.8.7, 1.3.8.8, 1.3.99.-, 1.3.99.13, 1.3.99.2, 1.3.99.3
   H(+) + FADH2 + trans-hex-2-enoyl-CoA <=> H(+) + hexanoyl-CoA + FAD  (intracellular)
   Genes: M446_3403 or M446_4773

26. Octanoyl-CoA:oxygen 2-oxidoreductase, EC 1.3.3.6, 1.3.8.7, 1.3.8.8, 1.3.99.-, 1.3.99.13, 1.3.99.3
   H(+) + octanoyl-CoA(4-) + FAD <=> H(+) + FADH2 + trans-oct-2-enoyl-CoA  (intracellular)
   Genes: M446_3403 or M446_4773

27. Decanoyl-CoA:(acceptor) 2,3-oxidoreductase, EC 1.3.3.6, 1.3.8.7, 1.3.8.8, 1.3.99.-, 1.3.99.13, 1.3.99.3
   H(+) + FADH2 + trans-dec-2-enoyl-CoA <=> H(+) + decanoyl-CoA + FAD  (intracellular)
   Genes: M446_3403 or M446_4773

28. Lauroyl-CoA:(acceptor) 2,3-oxidoreductase, EC 1.3.3.6, 1.3.8.7, 1.3.8.8, 1.3.99.-, 1.3.99.13, 1.3.99.3
   H(+) + lauroyl-CoA(4-) + FAD <=> H(+) + FADH2 + trans-dodec-2-enoyl-CoA(4-)  (intracellular)
   Genes: M446_3403 or M446_4773

29. Glutaryl-CoA:(acceptor) 2,3-oxidoreductase (decarboxylating), EC 1.3.8.6, 1.3.99.7
   H(+) + CO(2) + crotonoyl-CoA(4-) + FADH2 <=> 2 H(+) + glutaryl-CoA(5-) + FAD  (intracellular)
   Genes: M446_1649

30. Tetradecanoyl-CoA:(acceptor) 2,3-oxidoreductase, EC 1.3.3.6, 1.3.8.7, 1.3.8.8, 1.3.8.9, 1.3.99.-, 1.3.99.13, 1.3.99.3
   H(+) + myristoyl-CoA(4-) + FAD <=> H(+) + FADH2 + trans-tetradec-2-enoyl-CoA  (intracellular)
   Genes: M446_3403 or M446_4773

31. Palmitoyl-CoA:oxygen 2-oxidoreductase, EC 1.3.3.6, 1.3.8.7, 1.3.8.8, 1.3.8.9, 1.3.99.-, 1.3.99.13, 1.3.99.3
   H(+) + palmitoyl-CoA + FAD <=> H(+) + FADH2 + (E)-hexadec-2-enoyl-CoA  (intracellular)
   Genes: M446_3403 or M446_4773

Subsystem: Fatty acid degradation